Path2Models BMID000000140568: Starch and sucrose metabolism
Organism: Synechococcus sp. (strain RCC307)
22 reactions and 19 genes.
The model assigns no subsystems; reactions are grouped by the KEGG pathway of their KEGG reaction, so a group may be only a fragment of its pathway. Arrows are two-way because the pipeline did not curate directions.

1. cellobiose glucohydrolase, EC 3.2.1.21
   H2O + cellobiose <-> 2 beta-D-glucose  (intracellular)
   Genes: SynRCC307_0280

2. 1,4-beta-D-Glucan glucohydrolase, EC 3.2.1.21
   H2O + Cellulose <-> beta-D-glucose + Cellulose  (intracellular)
   Genes: SynRCC307_0280

3. UDP-glucose:glycogen 4-alpha-D-glucosyltransferase, EC 2.4.1.12
   UDP + Cellulose <-> UDP-D-glucose(2-) + Cellulose  (intracellular)
   Genes: SynRCC307_0570

4. UDP-glucose:NAD+ 6-oxidoreductase, EC 1.1.1.22
   H2O + UDP-D-glucose(2-) + 2 NAD(+) <-> 3 H(+) + 2 NADH(2-) + UDP-alpha-D-glucuronate(3-)  (intracellular)
   Genes: SynRCC307_0187

5. UDP-glucuronate 4-epimerase, EC 5.1.3.6
   UDP-alpha-D-galacturonate <-> UDP-alpha-D-glucuronate(3-)  (intracellular)
   Genes: SynRCC307_0185

6. UDP-glucose:D-fructose-6-phosphate 2-alpha-D-glucosyltransferase, EC 2.4.1.14
   H(+) + sucrose 6(F)-phosphate(2-) + UDP <-> UDP-D-glucose(2-) + beta-D-fructofuranose 6-phosphate(2-)  (intracellular)
   Genes: SynRCC307_2529

7. alpha-D-Glucose 6-phosphate ketol-isomerase, EC 5.3.1.9
   beta-D-fructofuranose 6-phosphate(2-) <-> alpha-D-glucose 6-phosphate(2-)  (intracellular)
   Genes: SynRCC307_1347

8. alpha-D-Glucose 1-phosphate 1,6-phosphomutase, EC 5.4.2.10, 5.4.2.2, 5.4.2.5, 5.4.2.6, 5.4.2.8
   alpha-D-glucose 6-phosphate(2-) <-> alpha-D-glucose 1-phosphate(2-)  (intracellular)
   Genes: SynRCC307_0402

9. ATP:alpha-D-glucose-1-phosphate adenylyltransferase, EC 2.7.7.27
   H(+) + ATP + alpha-D-glucose 1-phosphate(2-) <-> diphosphate(3-) + ADP-D-glucose  (intracellular)
   Genes: SynRCC307_1253

10. ADP-glucose:1,4-alpha-D-glucan 4-alpha-D-glucosyltransferase, EC 2.4.1.21
   linear maltodextrin + ADP <-> ADP-D-glucose + linear maltodextrin  (intracellular)
   Genes: SynRCC307_1144

11. 1,4-alpha-D-Glucan:1,4-alpha-D-glucan 6-alpha-D-(1,4-alpha-D-glucano)-transferase, EC 2.4.1.18
   linear maltodextrin <-> starch  (intracellular)
   Genes: SynRCC307_0920

12. 1,4-alpha-D-Glucan glucanohydrolase, EC 3.2.1.1
   starch <-> starch + H2O  (intracellular)
   Genes: SynRCC307_1380

13. 1,4-alpha-D-Glucan:orthophosphate alpha-D-glucosyltransferase, EC 2.4.1.1
   linear maltodextrin + alpha-D-glucose 1-phosphate(2-) <-> starch + phosphate  (intracellular)
   Genes: SynRCC307_0140

14. R09995
   alpha,alpha-trehalose <-> starch  (intracellular)
   Genes: SynRCC307_0479

15. 1,4-alpha-D-Glucan:1,4-alpha-D-glucan 4-alpha-D-glycosyltransferase, EC 2.4.1.25
   maltose <-> D-glucopyranose + linear maltodextrin  (intracellular)
   Genes: SynRCC307_0775

16. sucrose:phosphate alpha-D-glucosyltransferase, EC 2.4.1.7
   sucrose + phosphate <-> beta-D-fructofuranose + alpha-D-glucose 1-phosphate(2-)  (intracellular)
   Genes: SynRCC307_2002

17. ATP:D-fructose 6-phosphotransferase, EC 2.7.1.1, 2.7.1.4
   H(+) + ADP + beta-D-fructofuranose 6-phosphate(2-) <-> beta-D-fructofuranose + ATP  (intracellular)
   Genes: SynRCC307_0104 or SynRCC307_0880

18. ATP:alpha-D-glucose 6-phosphotransferase, EC 2.7.1.1, 2.7.1.2
   H(+) + alpha-D-glucose 6-phosphate(2-) + ADP <-> ATP + alpha-D-glucose  (intracellular)
   Genes: SynRCC307_0925 or SynRCC307_0944

19. D-Glucoside glucohydrolase, EC 3.2.1.21
   H2O + D-glucoside <-> a primary alcohol + alpha-D-glucose  (intracellular)
   Genes: SynRCC307_0280

20. maltose glucohydrolase, EC 3.2.1.20
   maltose + H2O <-> 2 alpha-D-glucose  (intracellular)
   Genes: SynRCC307_0775

21. alpha-D-Glucose 6-phosphate phosphohydrolase, EC 3.1.3.9
   H2O + alpha-D-glucose 6-phosphate(2-) <-> phosphate + alpha-D-glucose  (intracellular)
   Genes: SynRCC307_0925 or SynRCC307_0944

22. Maltose alpha-D-glucosylmutase, EC 5.4.99.16, 5.4.99.6
   alpha,alpha-trehalose <-> maltose  (intracellular)
   Genes: SynRCC307_1380